Ascorbate and aldarate metabolism in Escherichia coli 5 2239
Subsystem of AGORA2 Escherichia coli 5 2239, a genome-scale metabolic model of Escherichia coli 5 2239, version 2.01. It holds 8 reactions and 13 genes.

reaction | equation | compartment | EC | gene rule | PMID
2-Dehydro-3-deoxy-L-arabinonate hydro-lyase | 2-Dehydro-3-deoxy-L-pentonate => 2,5-Dioxopentanoate + Water | cytosol | 4.2.1.43 | BD27_RS15640 or WP_000048190.1 or BD27_RS15545 or WP_000169624.1 | -
L-ascorbate 6-phosphate lactonase | L-ascorbate-6-phosphate + Water => 3-keto-L-gulonate-6-phosphate + proton | cytosol | 3.1.1.- | BD27_RS27330 | -
galactarate dehydratase | D-Galactarate => 5-Dehydro-4-deoxy-D-glucarate + Water | cytosol | 4.2.1.42 | BD27_RS21310 or (BD27_RS25090 or WP_001226597.1) | -
5-dehydro-4-deoxyglucarate aldolase | 5-Dehydro-4-deoxy-D-glucarate => 2-Hydroxy-3-oxopropanoate + Pyruvate | cytosol | 4.1.2.20 | BD27_RS21300 | -
2-dehydro-3-deoxyglucarate aldolase (EC 4.1.2.20) | 2-Hydroxy-3-oxopropanoate + Pyruvate <=> 2-Dehydro-3-deoxy-D-glucarate | cytosol | 4.1.2.20 | BD27_RS21300 | -
glucarate dehydratase | D-glucarate(2-) => 5-Dehydro-4-deoxy-D-glucarate + Water | cytosol | 4.2.1.40 | WP_000250627.1 or WP_000098255.1 or BD27_RS19445 | -
D-glucarate hydro-lyase | D-glucarate(2-) => 2-Dehydro-3-deoxy-D-glucarate + Water | cytosol | 4.2.1.40 | WP_000250627.1 or BD27_RS19445 or WP_000098255.1 | -
L-Gulono-1,4-lactone lactonohydrolase | L-gulono-1,4-lactone + Water <=> L-gulonate + proton | cytosol | - | WP_000635546.1 | -